1284663.3 (emmamglass/PATHGENN): Pyruvate metabolism
Organism: Lactiplantibacillus plantarum ZJ316
12 reactions and 20 genes.
The model file names no subsystems; reactions are grouped by the subsystem or pathway that their identifiers have in BiGG, VMH, KEGG or MetaCyc, so a group may be only a fragment of its pathway.
Gene identifiers with a prefix, such as ntd:EGO55_00375, appear to be sequence matches in KEGG and can belong to other species.

reaction | equation | compartment | EC | gene rule | PMID
Glyoxalase Ii | (R)-S-Lactoylglutathione + H2O <=> GSH + D-Lactate + H+ | cytosol | 3.1.2.6 | ntd:EGO55_00375 or haxi:HAALTHF_35130n or sns:VC03_05265 | -
D-Lactate Dehydrogenase | NAD + D-Lactate <=> NADH + Pyruvate + H+ | cytosol | 1.1.1.28 | lpj:JDM1_0728 or lpl:lp_2057 | -
L-Lactate Dehydrogenase (Ferricytochrome) | 2 Cytochrome c3+ + L-Lactate <=> 2 Cytochrome c2+ + Pyruvate + 2 H+ | cytosol | 1.1.2.3 | spiu:SPICUR_03650 | -
'malic' enzyme | L-Malate + NAD <=> NADH + CO2 + Pyruvate | cytosol | 1.1.1.38, 1.1.1.39 | lpl:lp_1105 or cac:CA_C1589 | -
Pyruvate:oxygen 2-oxidoreductase (phosphorylating) | O2 + Phosphate + Pyruvate + H+ => Acetylphosphate + CO2 + H2O2 | cytosol | 1.2.3.3 | lpt:zj316_0901 or lpt:zj316_2532 or lpt:zj316_0899 or lpt:zj316_0188 or lpl:lp_3589 | -
Acylphosphatase | H2O + Acetylphosphate => Phosphate + Acetate + H+ | cytosol | 3.6.1.7 | lpt:zj316_1554 | -
ATP:pyruvate, water phosphotransferase | H2O + ATP + Pyruvate => Phosphate + AMP + Phosphoenolpyruvate + 3 H+ | cytosol | 2.7.9.2 | lpt:zj316_1885 | -
NTP:pyruvate O2-phosphotransferase | NTP + Pyruvate <=> NDP + Phosphoenolpyruvate + H+ | cytosol | 2.7.1.40 | lpl:lp_1897 | -
Pyruvate Formate Lyase | CoA + Pyruvate <=> Acetyl-CoA + Formate | cytosol | 2.3.1.54 | lpl:lp_3313 | -
Lactate Racemase | L-Lactate <=> D-Lactate | cytosol | 5.1.2.1 | lpj:JDM1_0105 | -
(R)-Lactate Hydro-Lyase | 2-Oxopropanal + H2O => H+ + D-Lactate | cytosol | 4.2.1.130 | amyc:CU254_23335 | -
(S)-Lactate:oxygen 2-oxidoreductase(decarboxylating) | O2 + L-Lactate => H2O + CO2 + Acetate | cytosol | 1.13.12.4 | bon:A361_02260 | -

Genes: ntd:EGO55_00375, haxi:HAALTHF_35130n, sns:VC03_05265, lpj:JDM1_0728, lpl:lp_2057, spiu:SPICUR_03650, lpl:lp_1105, cac:CA_C1589, lpt:zj316_0901, lpt:zj316_2532, lpt:zj316_0899, lpt:zj316_0188, lpl:lp_3589, lpt:zj316_1885, amyc:CU254_23335, lpt:zj316_1554, lpl:lp_3313, lpl:lp_1897, lpj:JDM1_0105, bon:A361_02260